Pathway: Fatty acid degradation - Pseudomonas alvandae B21-020
KEGG pathway pcas00071
Organism: Pseudomonas alvandae B21-020 (Prokaryotes > Bacteria > other Gammaproteobacteria > Pseudomonas)
Projected from a reference pathway through KEGG orthologs, so not all of it need apply to this organism.
Class: Metabolism > Lipid metabolism

beta-Oxidation (module M00087, complete in this genome)
(1) Palmitoyl-CoA => trans-Hexadec-2-enoyl-CoA. Palmitoyl-CoA + FAD <=> trans-Hexadec-2-enoyl-CoA + FADH2 (R01279, EC 1.3.8.7, 1.3.8.8, 1.3.99.-). Catalysed by acyl-CoA dehydrogenase: LOY40_10205; long-chain-acyl-CoA dehydrogenase: LOY40_04940; acyl-CoA dehydrogenase: LOY40_08135.
(2) trans-Hexadec-2-enoyl-CoA <=> (S)-3-Hydroxyhexadecanoyl-CoA. (S)-3-Hydroxyhexadecanoyl-CoA <=> trans-Hexadec-2-enoyl-CoA + H2O (R04738, EC 4.2.1.17). Catalysed by enoyl-CoA hydratase: LOY40_14185; 3-hydroxyacyl-CoA dehydrogenase / enoyl-CoA hydratase / 3-hydroxybutyryl-CoA epimerase: LOY40_08510; 3-hydroxyacyl-CoA dehydrogenase / enoyl-CoA hydratase / 3-hydroxybutyryl-CoA epimerase / enoyl-CoA isomerase: fadB (LOY40_09305).
(3) (S)-3-Hydroxyhexadecanoyl-CoA <=> 3-Oxopalmitoyl-CoA. (S)-3-Hydroxyhexadecanoyl-CoA + NAD+ <=> 3-Oxopalmitoyl-CoA + NADH + H+ (R04737, EC 1.1.1.35). Catalysed by 3-hydroxyacyl-CoA dehydrogenase / enoyl-CoA hydratase / 3-hydroxybutyryl-CoA epimerase: LOY40_08510; 3-hydroxyacyl-CoA dehydrogenase / enoyl-CoA hydratase / 3-hydroxybutyryl-CoA epimerase / enoyl-CoA isomerase: fadB.
(4) 3-Oxopalmitoyl-CoA <=> Tetradecanoyl-CoA + Acetyl-CoA. Tetradecanoyl-CoA + Acetyl-CoA <=> CoA + 3-Oxopalmitoyl-CoA (R03991, EC 2.3.1.16). Catalysed by acetyl-CoA acyltransferase: LOY40_20625, fadA (LOY40_09310).
(5) Tetradecanoyl-CoA => trans-Tetradec-2-enoyl-CoA. Tetradecanoyl-CoA + FAD <=> trans-Tetradec-2-enoyl-CoA + FADH2 (R03990, EC 1.3.8.7, 1.3.8.8, 1.3.99.-). Catalysed by acyl-CoA dehydrogenase: LOY40_10205; long-chain-acyl-CoA dehydrogenase: LOY40_04940; acyl-CoA dehydrogenase: LOY40_08135.
(6) trans-Tetradec-2-enoyl-CoA <=> (S)-3-Hydroxytetradecanoyl-CoA. (S)-3-Hydroxytetradecanoyl-CoA <=> trans-Tetradec-2-enoyl-CoA + H2O (R04740, EC 4.2.1.17). Catalysed by enoyl-CoA hydratase: LOY40_14185; 3-hydroxyacyl-CoA dehydrogenase / enoyl-CoA hydratase / 3-hydroxybutyryl-CoA epimerase: LOY40_08510; 3-hydroxyacyl-CoA dehydrogenase / enoyl-CoA hydratase / 3-hydroxybutyryl-CoA epimerase / enoyl-CoA isomerase: fadB.
(7) (S)-3-Hydroxytetradecanoyl-CoA <=> 3-Oxotetradecanoyl-CoA. (S)-3-Hydroxytetradecanoyl-CoA + NAD+ <=> 3-Oxotetradecanoyl-CoA + NADH (R04739, EC 1.1.1.35). Catalysed by 3-hydroxyacyl-CoA dehydrogenase / enoyl-CoA hydratase / 3-hydroxybutyryl-CoA epimerase: LOY40_08510; 3-hydroxyacyl-CoA dehydrogenase / enoyl-CoA hydratase / 3-hydroxybutyryl-CoA epimerase / enoyl-CoA isomerase: fadB.
(8) 3-Oxotetradecanoyl-CoA <=> Lauroyl-CoA + Acetyl-CoA. Lauroyl-CoA + Acetyl-CoA <=> CoA + 3-Oxotetradecanoyl-CoA (R03858, EC 2.3.1.16). Catalysed by acetyl-CoA acyltransferase: LOY40_20625, fadA.
(9) Lauroyl-CoA => 2-trans-Dodecenoyl-CoA. Lauroyl-CoA + FAD <=> 2-trans-Dodecenoyl-CoA + FADH2 (R03857, EC 1.3.8.7, 1.3.8.8, 1.3.99.-). Catalysed by acyl-CoA dehydrogenase: LOY40_10205; long-chain-acyl-CoA dehydrogenase: LOY40_04940; acyl-CoA dehydrogenase: LOY40_08135.
(10) 2-trans-Dodecenoyl-CoA <=> (S)-3-Hydroxydodecanoyl-CoA. (S)-3-Hydroxydodecanoyl-CoA <=> 2-trans-Dodecenoyl-CoA + H2O (R04170, EC 4.2.1.17). Catalysed by enoyl-CoA hydratase: LOY40_14185; 3-hydroxyacyl-CoA dehydrogenase / enoyl-CoA hydratase / 3-hydroxybutyryl-CoA epimerase: LOY40_08510; 3-hydroxyacyl-CoA dehydrogenase / enoyl-CoA hydratase / 3-hydroxybutyryl-CoA epimerase / enoyl-CoA isomerase: fadB.
(11) (S)-3-Hydroxydodecanoyl-CoA <=> 3-Oxododecanoyl-CoA. (S)-3-Hydroxydodecanoyl-CoA + NAD+ <=> 3-Oxododecanoyl-CoA + NADH + H+ (R04741, EC 1.1.1.35). Catalysed by 3-hydroxyacyl-CoA dehydrogenase / enoyl-CoA hydratase / 3-hydroxybutyryl-CoA epimerase: LOY40_08510; 3-hydroxyacyl-CoA dehydrogenase / enoyl-CoA hydratase / 3-hydroxybutyryl-CoA epimerase / enoyl-CoA isomerase: fadB.
(12) 3-Oxododecanoyl-CoA <=> Decanoyl-CoA + Acetyl-CoA. Decanoyl-CoA + Acetyl-CoA <=> CoA + 3-Oxododecanoyl-CoA (R04742, EC 2.3.1.16). Catalysed by acetyl-CoA acyltransferase: LOY40_20625, fadA.
(13) Decanoyl-CoA => trans-Dec-2-enoyl-CoA. Decanoyl-CoA + FAD <=> trans-Dec-2-enoyl-CoA + FADH2 (R04754, EC 1.3.8.7, 1.3.8.8, 1.3.99.-). Catalysed by acyl-CoA dehydrogenase: LOY40_10205; long-chain-acyl-CoA dehydrogenase: LOY40_04940; acyl-CoA dehydrogenase: LOY40_08135.
(14) trans-Dec-2-enoyl-CoA <=> (S)-Hydroxydecanoyl-CoA. (S)-Hydroxydecanoyl-CoA <=> trans-Dec-2-enoyl-CoA + H2O (R04744, EC 4.2.1.17). Catalysed by enoyl-CoA hydratase: LOY40_14185; 3-hydroxyacyl-CoA dehydrogenase / enoyl-CoA hydratase / 3-hydroxybutyryl-CoA epimerase: LOY40_08510; 3-hydroxyacyl-CoA dehydrogenase / enoyl-CoA hydratase / 3-hydroxybutyryl-CoA epimerase / enoyl-CoA isomerase: fadB.
(15) (S)-Hydroxydecanoyl-CoA <=> 3-Oxodecanoyl-CoA. Reaction R04743. No gene is listed for this step.
(16) 3-Oxodecanoyl-CoA <=> Octanoyl-CoA + Acetyl-CoA. Octanoyl-CoA + Acetyl-CoA <=> CoA + 3-Oxodecanoyl-CoA (R03778, EC 2.3.1.16). Catalysed by acetyl-CoA acyltransferase: LOY40_20625, fadA.
(17) Octanoyl-CoA => trans-Oct-2-enoyl-CoA. Octanoyl-CoA + FAD <=> trans-Oct-2-enoyl-CoA + FADH2 (R03777, EC 1.3.8.7, 1.3.8.8, 1.3.99.-). Catalysed by acyl-CoA dehydrogenase: LOY40_10205; long-chain-acyl-CoA dehydrogenase: LOY40_04940; acyl-CoA dehydrogenase: LOY40_08135.
(18) trans-Oct-2-enoyl-CoA <=> (S)-3-Hydroxyoctanoyl-CoA. (S)-3-Hydroxyoctanoyl-CoA <=> trans-Oct-2-enoyl-CoA + H2O (R04746, EC 4.2.1.17). Catalysed by enoyl-CoA hydratase: LOY40_14185; 3-hydroxyacyl-CoA dehydrogenase / enoyl-CoA hydratase / 3-hydroxybutyryl-CoA epimerase: LOY40_08510; 3-hydroxyacyl-CoA dehydrogenase / enoyl-CoA hydratase / 3-hydroxybutyryl-CoA epimerase / enoyl-CoA isomerase: fadB.
(19) (S)-3-Hydroxyoctanoyl-CoA <=> 3-Oxooctanoyl-CoA. (S)-3-Hydroxyoctanoyl-CoA + NAD+ <=> 3-Oxooctanoyl-CoA + NADH + H+ (R04745, EC 1.1.1.35). Catalysed by 3-hydroxyacyl-CoA dehydrogenase / enoyl-CoA hydratase / 3-hydroxybutyryl-CoA epimerase: LOY40_08510; 3-hydroxyacyl-CoA dehydrogenase / enoyl-CoA hydratase / 3-hydroxybutyryl-CoA epimerase / enoyl-CoA isomerase: fadB.
(20) 3-Oxooctanoyl-CoA <=> Hexanoyl-CoA + Acetyl-CoA. Hexanoyl-CoA + Acetyl-CoA <=> CoA + 3-Oxooctanoyl-CoA (R04747, EC 2.3.1.16). Catalysed by acetyl-CoA acyltransferase: LOY40_20625, fadA.
(21) Hexanoyl-CoA => trans-Hex-2-enoyl-CoA. Hexanoyl-CoA + FAD <=> trans-Hex-2-enoyl-CoA + FADH2 (R04751, EC 1.3.8.1, 1.3.8.7, 1.3.8.8, 1.3.99.-). Catalysed by butyryl-CoA dehydrogenase: LOY40_14180; acyl-CoA dehydrogenase: LOY40_10205; long-chain-acyl-CoA dehydrogenase: LOY40_04940; acyl-CoA dehydrogenase: LOY40_08135.
(22) trans-Hex-2-enoyl-CoA <=> (S)-Hydroxyhexanoyl-CoA. (S)-Hydroxyhexanoyl-CoA <=> trans-Hex-2-enoyl-CoA + H2O (R04749, EC 4.2.1.17). Catalysed by enoyl-CoA hydratase: LOY40_14185; 3-hydroxyacyl-CoA dehydrogenase / enoyl-CoA hydratase / 3-hydroxybutyryl-CoA epimerase: LOY40_08510; 3-hydroxyacyl-CoA dehydrogenase / enoyl-CoA hydratase / 3-hydroxybutyryl-CoA epimerase / enoyl-CoA isomerase: fadB.
(23) (S)-Hydroxyhexanoyl-CoA <=> 3-Oxohexanoyl-CoA. (S)-Hydroxyhexanoyl-CoA + NAD+ <=> 3-Oxohexanoyl-CoA + NADH + H+ (R04748, EC 1.1.1.35). Catalysed by 3-hydroxyacyl-CoA dehydrogenase / enoyl-CoA hydratase / 3-hydroxybutyryl-CoA epimerase: LOY40_08510; 3-hydroxyacyl-CoA dehydrogenase / enoyl-CoA hydratase / 3-hydroxybutyryl-CoA epimerase / enoyl-CoA isomerase: fadB.
(24) 3-Oxohexanoyl-CoA <=> Butanoyl-CoA + Acetyl-CoA. Acetyl-CoA + Butanoyl-CoA <=> CoA + 3-Oxohexanoyl-CoA (R01177, EC 2.3.1.16, 2.3.1.9). Catalysed by acetyl-CoA C-acetyltransferase: LOY40_14175, LOY40_03490, LOY40_08505, LOY40_10450; acetyl-CoA acyltransferase: LOY40_20625, fadA.
(25) Butanoyl-CoA => Crotonoyl-CoA. Butanoyl-CoA + FAD <=> FADH2 + Crotonoyl-CoA (R01175, EC 1.3.8.1, 1.3.8.7, 1.3.99.-). Catalysed by butyryl-CoA dehydrogenase: LOY40_14180; acyl-CoA dehydrogenase: LOY40_10205; acyl-CoA dehydrogenase: LOY40_08135.
(26) Crotonoyl-CoA <=> (S)-3-Hydroxybutanoyl-CoA. (S)-3-Hydroxybutanoyl-CoA <=> Crotonoyl-CoA + H2O (R03026, EC 4.2.1.17). Catalysed by enoyl-CoA hydratase: LOY40_14185; 3-hydroxyacyl-CoA dehydrogenase / enoyl-CoA hydratase / 3-hydroxybutyryl-CoA epimerase: LOY40_08510; 3-hydroxyacyl-CoA dehydrogenase / enoyl-CoA hydratase / 3-hydroxybutyryl-CoA epimerase / enoyl-CoA isomerase: fadB.
(27) (S)-3-Hydroxybutanoyl-CoA <=> Acetoacetyl-CoA. (S)-3-Hydroxybutanoyl-CoA + NAD+ <=> Acetoacetyl-CoA + NADH + H+ (R01975, EC 1.1.1.35). Catalysed by 3-hydroxyacyl-CoA dehydrogenase / enoyl-CoA hydratase / 3-hydroxybutyryl-CoA epimerase: LOY40_08510; 3-hydroxyacyl-CoA dehydrogenase / enoyl-CoA hydratase / 3-hydroxybutyryl-CoA epimerase / enoyl-CoA isomerase: fadB.
(28) Acetoacetyl-CoA <=> Acetyl-CoA. 2 Acetyl-CoA <=> CoA + Acetoacetyl-CoA (R00238, EC 2.3.1.16, 2.3.1.9). Catalysed by acetyl-CoA C-acetyltransferase: LOY40_14175, LOY40_03490, LOY40_08505, LOY40_10450; acetyl-CoA acyltransferase: LOY40_20625, fadA.

Further reactions
* Hexadecanoic acid <=> Palmitoyl-CoA. ATP + Hexadecanoic acid + CoA <=> AMP + Palmitoyl-CoA + Diphosphate (R01280, EC 6.2.1.3). Catalysed by long-chain-fatty-acid---CoA ligase: fadD1 (LOY40_22215), fadD2 (LOY40_22220).
* (S)-3-Hydroxybutanoyl-CoA <=> (R)-3-Hydroxybutanoyl-CoA (R03276, EC 5.1.2.3). Catalysed by 3-hydroxyacyl-CoA dehydrogenase / enoyl-CoA hydratase / 3-hydroxybutyryl-CoA epimerase: LOY40_08510; 3-hydroxyacyl-CoA dehydrogenase / enoyl-CoA hydratase / 3-hydroxybutyryl-CoA epimerase / enoyl-CoA isomerase: fadB.
* Glutaryl-CoA => Crotonoyl-CoA. Glutaryl-CoA + FAD <=> FADH2 + Crotonoyl-CoA + CO2 (R02487, EC 1.3.8.6). Catalysed by glutaryl-CoA dehydrogenase: LOY40_00770.
* cis,cis-3,6-Dodecadienoyl-CoA <=> trans,cis-Lauro-2,6-dienoyl-CoA (R04756, EC 5.3.3.8). Catalysed by 3-hydroxyacyl-CoA dehydrogenase / enoyl-CoA hydratase / 3-hydroxybutyryl-CoA epimerase / enoyl-CoA isomerase: fadB.
* Primary alcohol <=> Aldehyde. Primary alcohol + NAD+ <=> Aldehyde + NADH + H+ (R00623, EC 1.1.1.1). Catalysed by S-(hydroxymethyl)glutathione dehydrogenase / alcohol dehydrogenase: LOY40_23000; alcohol dehydrogenase: yiaY (LOY40_21885).
* Aldehyde <=> Fatty acid. Aldehyde + NAD+ + H2O <=> Fatty acid + NADH + H+ (R00631, EC 1.2.1.3). Catalysed by aldehyde dehydrogenase (NAD+): LOY40_16030, LOY40_18310.
* Oxidized rubredoxin => Reduced rubredoxin. 2 Reduced rubredoxin + NAD+ + H+ <=> 2 Oxidized rubredoxin + NADH (R02000, EC 1.18.1.1). Catalysed by rubredoxin---NAD+ reductase: LOY40_28715.

Modules complete in this genome
* beta-Oxidation, acyl-CoA synthesis (M00086)
* beta-Oxidation (M00087)
